Mergem of Model Exported from COBRA Toolbox translated to bigg (mergem v1.1.0) (felipeg210303/GEMcompare): Fatty acid synthesis
Organism: an organism or community that the file does not name
5 reactions and 18 genes.
The model file names no subsystems; reactions are grouped by the subsystem or pathway that their identifiers have in BiGG, VMH, KEGG or MetaCyc, so a group may be only a fragment of its pathway.

1. acetyl CoA carboxylase (R_ACCOACrm), EC 6.4.1.2
   Acetyl_CoA + ATP + Bicarbonate → ADP + H + Malonyl_CoA + Phosphate  (cytoplasm)
   Genes: BG12557 and BG13926 and BG11383 and BG11384 and BG11206

2. b ketoacyl synthetase Iso C160 (R_KAS6), EC 2.3.1.41
   17 H + Isobutyryl_CoA + 6 Malonyl_CoA + 12 Nicotinamide adenine dinucleotide phosphate reduced → 6 CO2 + 7 Coenzyme_A + Fatty acid iso C160 + 5 H2O + 12 Nicotinamide adenine dinucleotide phosphate  (cytoplasm)
   Genes: (BG11836 and BG13128 and BG11535 and BG13127 and BG13152 and BG11225) or (BG11836 and BG13128 and BG11535 and BG13048 and BG12221 and BG12496)

3. fatty acid CoA ligase tetradecanoate (R_HMR_2944)
   ATP + Coenzyme_A + tetradecanoate C140 ⇌ AMP + Diphosphate + Tetradecanoyl CoA n C140CoA  (cytoplasm)
   Genes: BG13064 or BG13057 or BG13460 or BG11946

4. b ketoacyl synthetase n C161 (R_KAS7)
   Acetyl_CoA + 19 H + 7 Malonyl_CoA + 13 Nicotinamide adenine dinucleotide phosphate reduced → 7 CO2 + 8 Coenzyme_A + 6 H2O + hexadecenoate n C161 + 13 Nicotinamide adenine dinucleotide phosphate  (cytoplasm)
   Genes: (BG11836 and BG13128 and BG11535 and BG13127 and BG13152 and BG11225) or (BG11836 and BG13128 and BG11535 and BG13048 and BG12221 and BG12496)

5. b ketoacyl synthetase Iso C171 (R_KAS9), EC 2.3.1.41
   16 H + Isovaleryl_CoA + 6 Malonyl_CoA + 11 Nicotinamide adenine dinucleotide phosphate reduced → 6 CO2 + 7 Coenzyme_A + Fatty acid Iso C171 + 5 H2O + 11 Nicotinamide adenine dinucleotide phosphate  (cytoplasm)
   Genes: (BG11836 and BG13128 and BG11535 and BG13048 and BG12221 and BG12496) or (BG11836 and BG13128 and BG11535 and BG13127 and BG13152 and BG11225)

Genes: BG12557, BG13926, BG11383, BG11384, BG11206, BG13064, BG13057, BG13460, BG11946, BG11836, BG13128, BG11535, BG13127, BG13152, BG11225, BG13048, BG12221, BG12496